Automatic model generated with PRIAM (SantosRAC/UNICAMP_RACSMaster): Sphingolipid metabolism
Organism: an organism or community that the file does not name
11 reactions and 9 genes.
The model file names no subsystems; reactions are grouped by the subsystem or pathway that their identifiers have in BiGG, VMH, KEGG or MetaCyc, so a group may be only a fragment of its pathway.

reaction | equation | compartment | EC | gene rule | PMID
beta-D-Galactosyl-1,4-beta-D-glucosylceramide galactohydrolase | beta-D-Galactosyl-(1->4)-beta-D-glucosyl-(1<->1)-ceramide + H2O → D-Galactose + beta-D-Glucosyl-(1<->1)-ceramide | default Compartment | - | (evm.model.KI545884.1.243) or (evm.model.KI545894.1.174) | -
beta-D-Galactosyl-1,4-beta-D-glucosylceramide galactohydrolase | beta-D-Galactosyl-(1->4)-beta-D-glucosyl-(1<->1)-ceramide + H2O ⇌ D-Galactose + beta-D-Glucosyl-(1<->1)-ceramide | default Compartment | - | (evm.model.KI545884.1.243) or (evm.model.KI545894.1.174) | -
rxn03458 | Sphingosine 1-phosphate ⇌ Hexadecenal + Ethanolamine phosphate | default Compartment | - | evm.model.KI545858.1.139 | -
3-sn-phosphatidate phosphohydrolase | H2O + Sphingosine 1-phosphate → Orthophosphate + Sphingosine | default Compartment | - | evm.model.KI545855.1.41 | -
N-Acylsphingosine amidohydrolase | N-Acylsphingosine + H2O ⇌ Sphingosine + Fatty acid | default Compartment | - | evm.model.KI545851.1.383 | -
Acyl-CoA:sphingosine N-acyltransferase | Sphingosine + Acyl-CoA → CoA + N-Acylsphingosine | default Compartment | - | evm.model.KI545852.1.165 | -
Digalactosylceramide galactohydrolase | Digalactosylceramide + H2O → Galactosylceramide + D-Galactose | default Compartment | - | evm.model.KI545855.1.129 | -
Palmitoyl-CoA:L-serine C-palmitoyltransferase (decarboxylating) | Palmitoyl-CoA + L-Serine ⇌ CoA + 3-Dehydrosphinganine + CO2 | default Compartment | - | evm.model.KI545851.1.527 | -
Sphinganine:NADP+ 3-oxidoreductase | NADP+ + Sphinganine ⇌ 3-Dehydrosphinganine + H+ + NADPH | default Compartment | - | evm.model.KI545861.1.6 | -
N-acylsphingosine amidohydrolase | Dihydroceramide + H2O → Fatty acid + Sphinganine | default Compartment | - | evm.model.KI545851.1.383 | -
acyl-CoA:sphingosine N-acyltransferase | Acyl-CoA + Sphinganine ⇌ CoA + Dihydroceramide | default Compartment | - | evm.model.KI545852.1.165 | -

Genes: evm.model.KI545861.1.6, evm.model.KI545851.1.383, evm.model.KI545884.1.243, evm.model.KI545894.1.174, evm.model.KI545858.1.139, evm.model.KI545855.1.41, evm.model.KI545852.1.165, evm.model.KI545855.1.129, evm.model.KI545851.1.527